OptFlux repository model iND750: Xylose Metabolism
Organism: Saccharomyces cerevisiae S288C
3 reactions and 3 genes.

reaction | equation | compartment | EC | gene rule | PMID
XYLR: xylose reductase | H+ + NADPH + D-Xylose → NADP+ + Xylitol | cytosol | 1.1.1.21 | GRE3 | -
XYLTD_D: xylitol dehydrogenase (D-xyulose-forming) | NAD+ + Xylitol → H+ + NADH + D-Xylulose | cytosol | 1.1.1.9 | XYL2 | -
XYLK: xylulokinase | ATP + D-Xylulose → ADP + H+ + D-Xylulose 5-phosphate | cytosol | 2.7.1.17 | XKS1 | -